Pseudomonas_aeruginosa_BLD15_1_SEED_model (liaochen1988/Source_code_for_Pseudomonas_Metabolomics_Paper): Chlorocyclohexane and chlorobenzene degradation
Organism: Pseudomonas aeruginosa
6 reactions and 5 genes.
The model file names no subsystems; reactions are grouped by the subsystem or pathway that their identifiers have in BiGG, VMH, KEGG or MetaCyc, so a group may be only a fragment of its pathway.

1. catechol:oxygen 1,2-oxidoreductase, EC 1.13.11.1
   O2 + 3,4,6-Trichlorocatechol <-> 2 H+ + 2,3,5-Trichloro-cis,cis-muconate  (cytosol_0)
   Genes: fig|287.6641.peg.3036

2. cis 2 Chloro 4 carboxymethylenebut 2 en 1 4 olide cis trans isomerase, EC 5.2.1.10
   cis-2-Chlorodienelactone <-> trans-2-Chlorodienelactone  (cytosol_0)
   Genes: fig|287.6641.peg.3070 or fig|287.6641.peg.3617

3. 2,4-dichlorophenol,NADPH:oxygen oxidoreductase(6-hydroxylating), EC 1.14.13.20
   NADPH + O2 + H+ + 2,4-Dichlorophenol <-> H2O + NADP + 3,5-Dichlorocatechol  (cytosol_0)
   Genes: fig|287.6641.peg.4210 or fig|287.6641.peg.3522

4. 4 chlorophenol NADPH oxygen oxidoreductase 6 hydroxylating, EC 1.14.13.-, 1.14.13.20, 1.14.13.7
   NADPH + O2 + H+ + p-Chlorophenol <-> H2O + NADP + 4-Chlorocatechol  (cytosol_0)
   Genes: fig|287.6641.peg.4210 or fig|287.6641.peg.3522

5. rxn02969, EC 1.13.11.1
   O2 + 4-Chlorocatechol <-> 2 H+ + 3-Chloro-cis,cis-muconate  (cytosol_0)
   Genes: fig|287.6641.peg.3036

6. catechol:oxygen 1,2-oxidoreductase, EC 1.13.11.1
   O2 + 3-Chlorocatechol <-> 2 H+ + 2-Chloro-cis,cis-muconate  (cytosol_0)
   Genes: fig|287.6641.peg.3036

Genes: fig|287.6641.peg.3036, fig|287.6641.peg.3070, fig|287.6641.peg.3617, fig|287.6641.peg.4210, fig|287.6641.peg.3522